One subsystem of Generated by homology with MetaCyc database (JunGeng/Microbiota-D3), a genome-scale metabolic model of Ruminococcus sp. 5: 7 reactions and 8 genes.

1. 4-hydroxy-tetrahydrodipicolinate synthase, EC 4.3.3.7
   L-aspartate 4-semialdehyde + pyruvate → (2S,4S)-4-hydroxy-2,3,4,5-tetrahydrodipicolinate + H+ + H2O  (system)
   Genes: WP_008706258.1
   Evidence: PMID 20503968
   KEGG R10147, R02292

2. 4-hydroxy-tetrahydrodipicolinate reductase, EC 1.17.1.8
   (2S,4S)-4-hydroxy-2,3,4,5-tetrahydrodipicolinate + NADH-P-OR-NOP + H+ → (S)-2,3,4,5-tetrahydrodipicolinate + NAD(P)+ + H2O  (system)
   Genes: WP_008706259.1
   Evidence: PMID 4378965
   Rhea 35333; KEGG R04199, R04198

3. diaminopimelate epimerase, EC 5.1.1.7
   L,L-diaminopimelate ⇌ meso-diaminopimelate  (system)
   Genes: WP_020993653.1
   Rhea 15396; KEGG R02735

4. diaminopimelate decarboxylase, EC 4.1.1.20
   meso-diaminopimelate + H+ → CO2 + L-lysine  (system)
   Genes: WP_008704744.1
   Rhea 15102; KEGG R00451

5. aspartate kinase;aspartokinase, EC 2.7.2.4
   ATP + L-aspartate → ADP + L-aspartyl-4-phosphate  (system)
   Genes: WP_008705535.1 or WP_008706282.1
   Rhea 23779; KEGG R00480

6. aspartate semialdehyde dehydrogenase;aspartate-beta-semialdehyde dehydrogenase;aspartate-semialdehyde dehydrogenase, EC 1.2.1.11
   L-aspartate 4-semialdehyde + NADP+ + phosphate ⇌ L-aspartyl-4-phosphate + NADPH + H+  (system)
   Genes: WP_008707510.1
   Rhea 24287; KEGG R02291

7. N-succinyldiaminopimelate-aminotransferase;N-succinyldiaminopimelate aminotransferase, EC 2.6.1.17
   2-oxoglutarate + N-succinyl-L,L-2,6-diaminopimelate ⇌ L-glutamate + N-succinyl-2-amino-6-ketopimelate  (system)
   Genes: WP_008706204.1
   Rhea 11963; KEGG R04475

Genes: WP_008706258.1, WP_020993653.1, WP_008704744.1, WP_008706259.1, WP_008705535.1, WP_008706282.1, WP_008707510.1, WP_008706204.1

Subsystem: L-lysine biosynthesis I